Arginine and Proline Metabolism in Escherichia coli str. K-12 substr. MG1655
Subsystem of cys_ana (SBRG/MetPath), a genome-scale metabolic model of Escherichia coli str. K-12 substr. MG1655. It holds 40 reactions and 41 genes.

reaction | equation | compartment | EC | gene rule | PMID
ACODA: Acetylornithine deacetylase | N2-Acetyl-L-ornithine + H2O → Acetate + Ornithine | cytosol | 3.5.1.14, 3.5.1.16 | argE [b3957] | -
OCBT: Ornithine carbamoyltransferase | Carbamoyl phosphate + Ornithine ⇌ L-Citrulline + H+ + Phosphate | cytosol | 2.1.3.3 | argI [b4254] or argF [b0273] | -
ARGSS: Argininosuccinate synthase | L-Aspartate + ATP + L-Citrulline → AMP + N(omega)-(L-Arginino)succinate + H+ + Diphosphate | cytosol | 6.3.4.5 | argG [b3172] | -
ARGSL: Argininosuccinate lyase | N(omega)-(L-Arginino)succinate ⇌ L-Arginine + Fumarate | cytosol | 4.3.2.1 | argH [b3960] | -
ARGDC: Arginine decarboxylase | L-Arginine + H+ → Agmatine + CO2 | cytosol | 4.1.1.19 | adiA [b4117] | -
AGMT: Agmatinase | Agmatine + H2O → Putrescine + Urea | cytosol | 3.5.3.11 | speB [b2937] | -
PTRCTA: Putrescine Transaminase | 2-Oxoglutarate + Putrescine → 4-Aminobutanal + L-Glutamate | cytosol | 2.6.1.29, 2.6.1.82 | patA [b3073] | -
ABUTD: Aminobutyraldehyde dehydrogenase | 4-Aminobutanal + H2O + NAD+ → 4-Aminobutanoate + 2 H+ + NADH | cytosol | 1.2.1.-, 1.2.1.19, 1.2.1.3 | patD [b1444] | -
ABTA: 4-aminobutyrate transaminase | 4-Aminobutanoate + 2-Oxoglutarate → L-Glutamate + Succinic semialdehyde | cytosol | 2.6.1.19 | gabT [b2662] or puuE [b1302] | -
ACGS: N-acetylglutamate synthase | Acetyl-CoA + L-Glutamate → N-Acetyl-L-glutamate + CoA + H+ | cytosol | 2.3.1.1 | argA [b2818] | -
ACGK: Acetylglutamate kinase | N-Acetyl-L-glutamate + ATP → N-Acetyl-L-glutamyl 5-phosphate + ADP | cytosol | 2.7.2.8 | argB [b3959] | -
AGPR: N-acetyl-g-glutamyl-phosphate reductase | N-Acetyl-L-glutamate 5-semialdehyde + NADP+ + Phosphate ⇌ N-Acetyl-L-glutamyl 5-phosphate + H+ + NADPH | cytosol | 1.2.1.38 | argC [b3958] | -
ACOTA: Acetylornithine transaminase | N2-Acetyl-L-ornithine + 2-Oxoglutarate ⇌ N-Acetyl-L-glutamate 5-semialdehyde + L-Glutamate | cytosol | 2.6.1.11 | astC [b1748] or argD [b3359] | -
NACODA: N-acetylornithine deacetylase | N-Acetyl-L-glutamate 5-semialdehyde + H2O → Acetate + L-Glutamate 5-semialdehyde | cytosol | - | argE [b3957] | -
G5SADs: L-glutamate 5-semialdehyde dehydratase (spontaneous) | L-Glutamate 5-semialdehyde → 1-Pyrroline-5-carboxylate + H+ + H2O | cytosol | - | none (spontaneous) | -
P5CD: 1-pyrroline-5-carboxylate dehydrogenase | 1-Pyrroline-5-carboxylate + 2 H2O + NAD+ → L-Glutamate + H+ + NADH | cytosol | 1.2.1.88, 1.5.1.12 | putA [b1014] | -
GLU5K: Glutamate 5-kinase | ATP + L-Glutamate → ADP + L-Glutamate 5-phosphate | cytosol | 2.7.2.11 | proB [b0242] | -
G5SD: Glutamate-5-semialdehyde dehydrogenase | L-Glutamate 5-phosphate + H+ + NADPH → L-Glutamate 5-semialdehyde + NADP+ + Phosphate | cytosol | 1.2.1.41 | proA [b0243] | -
P5CR: Pyrroline-5-carboxylate reductase | 1-Pyrroline-5-carboxylate + 2 H+ + NADPH → NADP+ + L-Proline | cytosol | 1.5.1.2 | proC [b0386] | -
PROD2: Proline dehydrogenase | FAD + L-Proline → 1-Pyrroline-5-carboxylate + FADH2 + H+ | cytosol | 1.5.-.-, 1.5.99.8 | putA [b1014] | -
GHBDHx: Gamma-hydroxybutyrate dehydrogenase (NADH) | H+ + NADH + Succinic semialdehyde ⇌ Gamma-hydroxybutyrate + NAD+ | cytosol | 1.1.1.61 | yihU [b3882] | -
SSALx: Succinate-semialdehyde dehydrogenase (NAD) | H2O + NAD+ + Succinic semialdehyde → 2 H+ + NADH + Succinate | cytosol | 1.2.1.16, 1.2.1.24 | sad [b1525] | -
SSALy: Succinate-semialdehyde dehydrogenase (NADP) | H2O + NADP+ + Succinic semialdehyde → 2 H+ + NADPH + Succinate | cytosol | 1.2.1.16, 1.2.1.79 | gabD [b2661] or sad [b1525] | -
SPMS: Spermidine synthase | S-Adenosylmethioninamine + Putrescine → 5-Methylthioadenosine + H+ + Spermidine | cytosol | 2.5.1.16 | speE [b0121] | -
MTAN: Methylthioadenosine nucleosidase | 5-Methylthioadenosine + H2O → 5-Methylthio-D-ribose + Adenine | cytosol | 3.2.2.16, 3.2.2.9 | mtn [b0159] | -
GSPMDS: Glutathionylspermidine synthetase | ATP + Reduced glutathione + Spermidine → ADP + Glutathionylspermidine + H+ + Phosphate | cytosol | 6.3.1.8, 6.3.1.9 | gss [b2988] | -
GSPMDA: Glutathionylspermidine amidase | Glutathionylspermidine + H2O → Reduced glutathione + Spermidine | cytosol | 3.5.1.-, 3.5.1.78 | gss [b2988] | -
SPMDAT1: Spermidine acetyltransferase | Acetyl-CoA + Spermidine → N1-Acetylspermidine + CoA + H+ | cytosol | 2.3.1.57 | speG [b1584] | -
SPMDAT2: Spermidine acetyltransferase (N8) | Acetyl-CoA + Spermidine → CoA + H+ + N8-Acetylspermidine | cytosol | 2.3.1.57, 2.6.1.29 | speG [b1584] | -
AST: Arginine succinyltransferase | L-Arginine + Succinyl-CoA → CoA + H+ + N2-Succinyl-L-arginine | cytosol | 2.3.1.109 | astA [b1747] | -
SADH: Succinylarginine dihydrolase | 2 H+ + 2 H2O + N2-Succinyl-L-arginine → CO2 + 2 Ammonium + N2-Succinyl-L-ornithine | cytosol | 3.5.3.23 | astB [b1745] | -
SOTA: Succinylornithine transaminase | 2-Oxoglutarate + N2-Succinyl-L-ornithine → L-Glutamate + N2-Succinyl-L-glutamate 5-semialdehyde | cytosol | 2.6.1.81 | astC [b1748] | -
SGSAD: Succinylglutamic semialdehyde dehydrogenase | H2O + NAD+ + N2-Succinyl-L-glutamate 5-semialdehyde → 2 H+ + NADH + N2-Succinyl-L-glutamate | cytosol | 1.2.1.71 | astD [b1746] | -
SGDS: Succinylglutamate desuccinylase | H2O + N2-Succinyl-L-glutamate → L-Glutamate + Succinate | cytosol | 3.5.1.96 | astE [b1744] | -
ORNDC: Ornithine Decarboxylase | H+ + Ornithine → CO2 + Putrescine | cytosol | 4.1.1.17 | speC [b2965] or speF [b0693] | -
ADMDC: Adenosylmethionine decarboxylase | S-Adenosyl-L-methionine + H+ → S-Adenosylmethioninamine + CO2 | cytosol | 4.1.1.50 | speD [b0120] | -
APCS: Aminopropylcadaverine synthase | 1,5-Diaminopentane + S-Adenosylmethioninamine → 5-Methylthioadenosine + H+ + N-3-aminopropyl-1,5-diaminopentane | cytosol | 2.5.1, 2.5.1.16 | speE [b0121] | -
AMPTASEPG: Aminopeptidase (pro-gly) | H2O + L-Prolinylglycine → Glycine + L-Proline | cytosol | - | pepA [b4260] or pepD [b0237] or pepB [b2523] or pepN [b0932] | -
ARGDCpp: Arginine decarboxylase | L-Arginine + H+ → Agmatine + CO2 | periplasm | 4.1.1.19 | speA [b2938] | -
CBPS: Carbamoyl-phosphate synthase (glutamine-hydrolysing) | 2 ATP + L-Glutamine + H2O + Bicarbonate → 2 ADP + Carbamoyl phosphate + L-Glutamate + 2 H+ + Phosphate | cytosol | 6.3.5.5 | carA [b0032] and carB [b0033] | -